Pantothenate and CoA biosynthesis in Verrucosispora maris (strain AB-18-032)
Subsystem of Path2Models BMID000000140965, a genome-scale metabolic model of Verrucosispora maris (strain AB-18-032). It holds 20 reactions and 36 genes.
The model assigns no subsystems; reactions are grouped by the KEGG pathway of their KEGG reaction, so a group may be only a fragment of its pathway. Arrows are two-way because the pipeline did not curate directions.

reaction | equation | compartment | EC | gene rule | PMID
MNXR392_i: pyruvate:pyruvate acetaldehydetransferase (decarboxylating) | H(+) + 2 pyruvate ⇌ CO(2) + 2-acetyllactate | intracellular | 2.2.1.6, 4.1.3.18 | VAB18032_10995 or VAB18032_11195 or VAB18032_11200 or VAB18032_20640 or VAB18032_22255 or MetaCyc_GI1P_1349_MONOMER or MetaCyc_GI1P_1350_MONOMER or MetaCyc_GI1P_3233_MONOMER | -
MNXR3145_i: 2,3-Dihydroxy-3-methylbutanoate:NADP+ oxidoreductase (isomerizing) | H(+) + 2-acetyllactate + NADPH ⇌ NADP(+) + 2,3-dihydroxy-3-methylbutanoate | intracellular | 1.1.1.86 | VAB18032_11205 or MetaCyc_GI1P_1351_MONOMER | -
MNXR1535_i: 2,3-Dihydroxy-3-methylbutanoate hydro-lyase | 2,3-dihydroxy-3-methylbutanoate ⇌ H2O + 3-methyl-2-oxobutanoate | intracellular | 4.2.1.9 | VAB18032_11185 or MetaCyc_GI1P_1347_MONOMER | -
MNXR32586_i: L-Valine:2-oxoglutarate aminotransferase | 3-methyl-2-oxobutanoate + L-glutamate ⇌ L-valine zwitterion + 2-oxoglutarate | intracellular | 2.6.1.42, 2.6.1.6 | VAB18032_11230 or VAB18032_05395 or VAB18032_12700 or MetaCyc_GI1P_1356_MONOMER | -
MNXR3626_i: 5,10-Methylenetetrahydrofolate:3-methyl-2-oxobutanoate hydroxymethyltransferase | (6R)-5,10-methylenetetrahydrofolate + H2O + 3-methyl-2-oxobutanoate ⇌ (6S)-5,6,7,8-tetrahydrofolate + 2-dehydropantoate | intracellular | 2.1.2.11 | VAB18032_27531 or MetaCyc_GI1P_4587_MONOMER | -
MNXR1788_i: (R)-Pantoate:NADP+ 2-oxidoreductase | H(+) + NADPH + 2-dehydropantoate ⇌ NADP(+) + (R)-pantoate | intracellular | 1.1.1.169 | - | -
MNXR4088_i: (R)-Pantoate:beta-alanine ligase (AMP-forming) | H(+) + diphosphate(3-) + AMP + (R)-pantothenate ⇌ beta-alanine zwitterion + ATP + (R)-pantoate | intracellular | 6.3.2.1 | VAB18032_02725 or MetaCyc_GI1P_5654_MONOMER | -
MNXR855_i: L-aspartate 1-carboxy-lyase (beta-alanine-forming) | H(+) + L-aspartate(1-) ⇌ CO(2) + beta-alanine zwitterion | intracellular | 4.1.1.11, 4.1.1.15 | VAB18032_02720 or MetaCyc_GI1P_5653_MONOMER | -
MNXR6078_i: Pantothenate amidohydrolase | H2O + (R)-pantothenate ⇌ beta-alanine zwitterion + (R)-pantoate | intracellular | 3.5.1.22 | VAB18032_02725 | -
MNXR4382_i: N-[(R)-4'-Phosphopantothenoyl]-L-cysteine carboxy-lyase | H(+) + N-[(R)-4-phosphonatopantothenoyl]-L-cysteinate ⇌ CO(2) + D-pantetheine 4'-phosphate | intracellular | 4.1.1.36 | VAB18032_15035 or MetaCyc_GI1P_2120_MONOMER | -
MNXR5843_i: ATP:pantothenate 4'-phosphotransferase | H(+) + D-pantetheine 4'-phosphate + ADP ⇌ pantetheine + ATP | intracellular | 2.7.1.33, 2.7.1.34 | VAB18032_02700 | -
MNXR4514_i: ATP:pantetheine-4'-phosphate adenylyltransferase | H(+) + ATP + D-pantetheine 4'-phosphate ⇌ diphosphate(3-) + 3'-dephospho-CoA(2-) | intracellular | 2.7.7.3 | VAB18032_11450 or MetaCyc_GI1P_1244_MONOMER or MetaCyc_GI1P_1399_MONOMER | -
MNXR1772_i: ATP:dephospho-CoA 3'-phosphotransferase | H(+) + CoA + ADP ⇌ ATP + 3'-dephospho-CoA(2-) | intracellular | 2.7.1.24 | VAB18032_26190 or MetaCyc_GI1P_4343_MONOMER | -
MNXR1773_i: Dephospho-CoA nucleotidohydrolase | H2O + 3'-dephospho-CoA(2-) ⇌ 2 H(+) + AMP + D-pantetheine 4'-phosphate | intracellular | 3.6.1.9 | VAB18032_11450 | -
MNXR35616_i: [Acyl-carrier-protein] 4'-pantetheine-phosphohydrolase | H2O + holo-[acyl-carrier protein] ⇌ apo-[acyl-carrier protein] + D-pantetheine 4'-phosphate | intracellular | 3.1.4.14 | - | -
MNXR35618_i: CoA:apo-[acyl-carrier-protein] pantetheinephosphotransferase | CoA + apo-[acyl-carrier protein] ⇌ adenosine 3',5'-bisphosphate + holo-[acyl-carrier protein] | intracellular | 2.7.8.-, 2.7.8.7 | VAB18032_07005 or VAB18032_24970 or MetaCyc_GI1P_508_MONOMER or MetaCyc_GI1P_787_MONOMER or MetaCyc_GI1P_4098_MONOMER | -
MNXR4401_i: (R)-4'-Phosphopantothenate:L-cysteine ligase | H(+) + diphosphate(3-) + AMP + N-[(R)-4-phosphonatopantothenoyl]-L-cysteinate ⇌ ATP + (R)-4'-phosphopantothenate + L-cysteine zwitterion | intracellular | 6.3.2.5 | VAB18032_15035 | -
MNXR4400_i: (R)-4'-Phosphopantothenate:L-cysteine ligase | (R)-4'-phosphopantothenate + L-cysteine zwitterion + CTP(3-) ⇌ H(+) + diphosphate(3-) + CMP + N-[(R)-4-phosphonatopantothenoyl]-L-cysteinate | intracellular | 6.3.2.5 | VAB18032_15035 or MetaCyc_GI1P_2120_MONOMER | -
MNXR15661_i: ATP:pantothenate 4'-phosphotransferase | H(+) + N-[(R)-4-phosphonatopantothenoyl]-L-cysteinate + ADP ⇌ ATP + N-[(R)-pantothenoyl]-L-cysteinate | intracellular | 2.7.1.33 | VAB18032_02700 | -
MNXR4362_i: ATP:pantothenate 4'-phosphotransferase | H(+) + (R)-4'-phosphopantothenate + ADP ⇌ ATP + (R)-pantothenate | intracellular | 2.7.1.33 | VAB18032_02700 or MetaCyc_GI1P_5649_MONOMER | -